Cardiolipin Biosynthesis CL(20:5(5Z,8Z,11Z,14Z,17Z)/20:3(11Z,14Z,17Z)/20:2(11Z,14Z)/20:5(5Z,8Z,11Z,14Z,17Z)) (SMP0334037)

Organism: Mus musculus
Category: Metabolite Pathway / Metabolic

Description:
Cardiolipin (CL) is an important component of the inner mitochondrial membrane where it constitutes about 20% of the total lipid composition. It is essential for the optimal function of numerous enzymes that are involved in mitochondrial energy metabolism (Wikipedia). Cardiolipin biosynthesis occurs mainly in the mitochondria, but there also exists an alternative synthesis route for CDP-diacylglycerol that takes place in the endoplasmic reticulum. This second route may supplement this pathway. All membrane-localized enzymes are coloured dark green in the image. First, dihydroxyacetone phosphate (or glycerone phosphate) from glycolysis is used by the cytosolic enzyme glycerol-3-phosphate dehydrogenase [NAD(+)] to synthesize sn-glycerol 3-phosphate. Second, the mitochondrial outer membrane enzyme glycerol-3-phosphate acyltransferase esterifies an acyl-group to the sn-1 position of sn-glycerol 3-phosphate to form 1-acyl-sn-glycerol 3-phosphate (lysophosphatidic acid or LPA). Third, the enzyme 1-acyl-sn-glycerol-3-phosphate acyltransferase converts LPA into phosphatidic acid (PA or 1,2-diacyl-sn-glycerol 3-phosphate) by esterifying an acyl-group to the sn-2 position of the glycerol backbone. PA is then transferred to the inner mitochondrial membrane to continue cardiolipin synthesis. Fourth, magnesium-dependent phosphatidate cytidylyltransferase catalyzes the conversion of PA into CDP-diacylglycerol. Fifth, CDP-diacylglycerol--glycerol-3-phosphate 3-phosphatidyltransferase synthesizes phosphatidylglycerophosphate (PGP). Sixth, phosphatidylglycerophosphatase and protein-tyrosine phosphatase dephosphorylates PGP to form phosphatidylglycerol (PG). Last, cardiolipin synthase catalyzes the synthesis of cardiolipin by transferring a phosphatidyl group from a second CDP-diacylglycerol to PG. It requires a divalent metal cation cofactor.

References:
PMID 3027100, PMID 3755721, PMID 3015943, PMID 1721057, PMID 16682971, PMID 16141072